Shigella dysenteriae M131649 (ModelSEED/ProjectNotebooks): superpathway of chorismate metabolism
Organism: Shigella dysenteriae M131649
3 reactions and 4 genes.
The model file names no subsystems; reactions are grouped by the subsystem or pathway that their identifiers have in BiGG, VMH, KEGG or MetaCyc, so a group may be only a fragment of its pathway.

1. ATP:2,3-dihydroxybenzoate adenylyltransferase, EC 2.7.7.58
   H+ + ATP + 2,3-Dihydroxybenzoate <=> PPi + (2,3-Dihydroxybenzoyl)adenylate  (cytosol)
   Genes: peg_5055

2. 1,4-dihydroxy-2-naphthoate octaprenyltransferase, EC 2.5.1.74
   H+ + 1-4-Dihydroxy-2-naphthoate + Farnesylfarnesylgeraniol => 2-Demethylmenaquinol 8 + PPi + CO2  (cytosol)
   Genes: peg_4806 or peg_4817

3. GTP 7,8-8,9-dihydrolase, EC 3.5.4.16
   GTP + H2O => H+ + 7,8-Dihydroneopterin 3'-triphosphate + Formate  (cytosol)
   Genes: peg_2656